One subsystem of AA6 (Toepfer-Lab/C7-maize-syncom), a genome-scale metabolic model of an organism or community that the file does not name: 4 reactions and 3 genes.
The model file names no subsystems; reactions are grouped by the subsystem or pathway that their identifiers have in BiGG, VMH, KEGG or MetaCyc, so a group may be only a fragment of its pathway.

reaction | equation | compartment | EC | gene rule | PMID
Gallic acid dioxygenase | Gallic acid + O2 -> 2 H+ + 4-oxalomesaconate (keto form) | cytosol | - | WP_079218515.1 | -
4 oxalmesaconate isomerase | 4-oxalomesaconate (keto form) <-> 4-Carboxy-2-hydroxyhexa-2,4-dienedioate | cytosol | 5.3.3.10 | WP_237772575.1 | -
4 oxalmesaconate hydratase | H2O + 4-Carboxy-2-hydroxyhexa-2,4-dienedioate -> 4-oxalcitromalate | cytosol | 4.2.1.80 | - | -
4 oxalcitromalate aldolase | 4-oxalcitromalate -> Oxaloacetate + Pyruvate | cytosol | 4.1.3.17 | WP_079219345.1 | -

Subsystem: Aromatic Compounds Degradation, Gallic acid Metabolism